Pathway: Biosynthesis of cofactors - Cutibacterium acnes subsp. defendens ATCC 11828 (part 2 of 2)
KEGG pathway pad01240
Organism: Cutibacterium acnes subsp. defendens ATCC 11828 (Prokaryotes > Bacteria > Actinomycetota > Cutibacterium)
Genes are placed on KEGG's reference pathway by orthology. The organism may not use every step.
Only part of this genome's gene assignments is listed here.

## Menaquinone biosynthesis, chorismate (+ polyprenyl-PP) => menaquinol (module M00116, partly present)
Step 3: 2-Succinyl-5-enolpyruvyl-6-hydroxy-3-cyclohexene-1-carboxylate => (1R,6R)-6-Hydroxy-2-succinylcyclohexa-2,4-diene-1-carboxylate. Reaction R08166.
Step 4: (1R,6R)-6-Hydroxy-2-succinylcyclohexa-2,4-diene-1-carboxylate => 2-Succinylbenzoate. 2-Succinylbenzoate + H2O <=> (1R,6R)-6-Hydroxy-2-succinylcyclohexa-2,4-diene-1-carboxylate (R04031, EC 4.2.1.113). Catalysed by o-succinylbenzoate synthase: TIIST44_10140.
Step 5: 2-Succinylbenzoate => 2-Succinylbenzoyl-CoA. ATP + 2-Succinylbenzoate + CoA <=> AMP + Diphosphate + 2-Succinylbenzoyl-CoA (R04030, EC 6.2.1.26). Catalysed by o-succinylbenzoate---CoA ligase: TIIST44_10120.
Step 6: 2-Succinylbenzoyl-CoA => 1,4-Dihydroxy-2-naphthoyl-CoA. 2-Succinylbenzoyl-CoA <=> 1,4-Dihydroxy-2-naphthoyl-CoA + H2O (R07263, EC 4.1.3.36). Catalysed by naphthoate synthase: TIIST44_10115.
Step 7: 1,4-Dihydroxy-2-naphthoyl-CoA => 1,4-Dihydroxy-2-naphthoate. Reaction R07262.
Step 8: 1,4-Dihydroxy-2-naphthoate + all-trans-Polyprenyl diphosphate => Demethylmenaquinol. all-trans-Polyprenyl diphosphate + 1,4-Dihydroxy-2-naphthoate <=> Demethylmenaquinol + Diphosphate + CO2 (R10757, EC 2.5.1.74). Catalysed by 1,4-dihydroxy-2-naphthoate polyprenyltransferase: TIIST44_02520.
Step 9: Demethylmenaquinol => Menaquinol. Demethylmenaquinol + S-Adenosyl-L-methionine <=> Menaquinol + S-Adenosyl-L-homocysteine (R09736, EC 2.1.1.163). Catalysed by demethylmenaquinone methyltransferase / 2-methoxy-6-polyprenyl-1,4-benzoquinol methylase: ubiE (TIIST44_02490).

## Tetrahydrofolate biosynthesis, mediated by ribA and trpF, GTP => THF (module M00840, partly present)
Step 1: GTP => 2,5-Diamino-6-(5-phospho-D-ribosylamino)pyrimidin-4(3H)-one. Reaction R00425 (TIIST44_01570), as in step 1 of module M00125.
Step 2: 2,5-Diamino-6-(5-phospho-D-ribosylamino)pyrimidin-4(3H)-one => Dihydroneopterin phosphate. Reaction R11072.
Step 3: Dihydroneopterin phosphate => 7,8-Dihydroneopterin. Reaction R04621.
Step 4: 7,8-Dihydroneopterin => 6-(Hydroxymethyl)-7,8-dihydropterin. 7,8-Dihydroneopterin <=> Glycolaldehyde + 6-(Hydroxymethyl)-7,8-dihydropterin (R03504, EC 4.1.2.25). Catalysed by 7,8-dihydroneopterin aldolase/epimerase/oxygenase: TIIST44_06055.
Step 5: 6-(Hydroxymethyl)-7,8-dihydropterin => 6-Hydroxymethyl-7,8-dihydropterin diphosphate. ATP + 6-(Hydroxymethyl)-7,8-dihydropterin <=> AMP + 6-Hydroxymethyl-7,8-dihydropterin diphosphate (R03503, EC 2.7.6.3). Catalysed by 2-amino-4-hydroxy-6-hydroxymethyldihydropteridine diphosphokinase: TIIST44_06060.
Step 6: From the product of step 4: 6-(Hydroxymethyl)-7,8-dihydropterin => Dihydropteroate. 6-(Hydroxymethyl)-7,8-dihydropterin + 4-Aminobenzoate <=> Dihydropteroate + H2O (R03066, EC 2.5.1.15). Catalysed by dihydropteroate synthase: TIIST44_06050.
Step 7: From the product of step 5: 6-Hydroxymethyl-7,8-dihydropterin diphosphate => Dihydropteroate. 6-Hydroxymethyl-7,8-dihydropterin diphosphate + 4-Aminobenzoate <=> Diphosphate + Dihydropteroate (R03067, EC 2.5.1.15). Catalysed by dihydropteroate synthase: TIIST44_06050.
Step 8: Dihydropteroate => Dihydrofolate. ATP + Dihydropteroate + L-Glutamate <=> ADP + Orthophosphate + Dihydrofolate (R02237, EC 6.3.2.12, 6.3.2.17). Catalysed by dihydrofolate synthase / folylpolyglutamate synthase: TIIST44_10370.
Step 9: Dihydrofolate <=> Tetrahydrofolate. Tetrahydrofolate + NAD+ <=> Dihydrofolate + NADH + H+ (R00936, EC 1.5.1.3). Catalysed by dihydrofolate reductase: TIIST44_01165. Alternatively: Tetrahydrofolate + NADP+ <=> Dihydrofolate + NADPH + H+ (R00939, EC 1.5.1.3). Catalysed by dihydrofolate reductase: TIIST44_01165.

## Cobalamin biosynthesis, cobyrinate a,c-diamide => cobalamin (module M00122, partly present)
Step 1: Cob(II)yrinate a,c diamide => Adenosyl cobyrinate a,c diamide. 2 ATP + 2 Cob(II)yrinate a,c diamide + [Reduced NADPH---hemoprotein reductase] <=> 2 Triphosphate + 2 Adenosyl cobyrinate a,c diamide + [Oxidized NADPH---hemoprotein reductase] (R12184, EC 2.5.1.17). Catalysed by cob(I)alamin adenosyltransferase: TIIST44_08430; cob(I)alamin adenosyltransferase: TIIST44_06925.
Step 2: Adenosyl cobyrinate a,c diamide => Adenosyl cobyrinate hexaamide. Adenosyl cobyrinate a,c diamide + 4 L-Glutamine + 4 ATP + 4 H2O <=> Adenosyl cobyrinate hexaamide + 4 L-Glutamate + 4 Orthophosphate + 4 ADP (R05225, EC 6.3.5.10). Catalysed by adenosylcobyric acid synthase: TIIST44_06835.
Step 3: Adenosyl cobyrinate hexaamide => Adenosyl cobinamide. ATP + Adenosyl cobyrinate hexaamide + (R)-1-Aminopropan-2-ol <=> ADP + Orthophosphate + Adenosyl cobinamide (R07302, EC 6.3.1.10). Catalysed by adenosylcobinamide-phosphate synthase: TIIST44_06830.
Step 4: Adenosyl cobinamide => Adenosyl cobinamide phosphate. Reaction R05221 or R06558.
* Alternative to steps 3-4: Adenosyl cobyrinate hexaamide => Adenosyl cobinamide phosphate. Adenosyl cobyrinate hexaamide + D-1-Aminopropan-2-ol O-phosphate + ATP <=> Adenosyl cobinamide phosphate + ADP + Orthophosphate (R06529, EC 6.3.1.10). Catalysed by adenosylcobinamide-phosphate synthase: TIIST44_06830.
Step 5: Adenosyl cobinamide phosphate => Adenosine-GDP-cobinamide. Reaction R05222.
Step 6: New starting compound: Dimethylbenzimidazole => N1-(5-Phospho-alpha-D-ribosyl)-5,6-dimethylbenzimidazole. Nicotinate D-ribonucleotide + Dimethylbenzimidazole <=> Nicotinate + N1-(5-Phospho-alpha-D-ribosyl)-5,6-dimethylbenzimidazole + H+ (R04148, EC 2.4.2.21). Catalysed by nicotinate-nucleotide--dimethylbenzimidazole phosphoribosyltransferase: TIIST44_06945, TIIST44_09875.
Step 7: N1-(5-Phospho-alpha-D-ribosyl)-5,6-dimethylbenzimidazole => alpha-Ribazole. Reaction R04594.
Step 8: Adenosine-GDP-cobinamide + alpha-Ribazole => Cobamide coenzyme. Cobamide coenzyme + GMP <=> Adenosine-GDP-cobinamide + alpha-Ribazole (R05223, EC 2.7.8.26). Catalysed by adenosylcobinamide-GDP ribazoletransferase: TIIST44_06950.

## Thiamine biosynthesis, prokaryotes, AIR (+ DXP/glycine) => TMP/TPP (module M00895, partly present)
Step 1: Sulfur-carrier protein => Adenylyl-[sulfur-carrier protein]. Reaction R07459.
Step 2: Adenylyl-[sulfur-carrier protein] => Thiocarboxy-[sulfur-carrier protein]. Reaction R07461.
Step 3: New starting compound: Glycine => Iminoglycine. Glycine + Oxygen <=> Iminoglycine + Hydrogen peroxide (R07463, EC 1.4.3.19). Catalysed by glycine oxidase: TIIST44_07380.
Step 4: 1-Deoxy-D-xylulose 5-phosphate + Iminoglycine + Thiocarboxy-[sulfur-carrier protein] => 2-[(2R,5Z)-2-Carboxy-4-methylthiazol-5(2H)-ylidene]ethyl phosphate. 1-Deoxy-D-xylulose 5-phosphate + Iminoglycine + Thiocarboxy-[sulfur-carrier protein] <=> 2-[(2R,5Z)-2-Carboxy-4-methylthiazol-5(2H)-ylidene]ethyl phosphate + Sulfur-carrier protein + 2 H2O (R10247, EC 2.8.1.10). Catalysed by thiazole synthase: thiG (TIIST44_07370).
Step 5: 2-[(2R,5Z)-2-Carboxy-4-methylthiazol-5(2H)-ylidene]ethyl phosphate => 2-(2-Carboxy-4-methylthiazol-5-yl)ethyl phosphate. Reaction R09977.
Step 6: New starting compound: Aminoimidazole ribotide => 4-Amino-2-methyl-5-(phosphooxymethyl)pyrimidine. Reaction R03472.
Step 7: 4-Amino-2-methyl-5-(phosphooxymethyl)pyrimidine => 4-Amino-5-hydroxymethyl-2-methylpyrimidine diphosphate. ATP + 4-Amino-2-methyl-5-(phosphooxymethyl)pyrimidine <=> ADP + 4-Amino-5-hydroxymethyl-2-methylpyrimidine diphosphate (R04509, EC 2.7.4.7). Catalysed by hydroxymethylpyrimidine/phosphomethylpyrimidine kinase: TIIST44_05195.
Step 8: 4-Amino-5-hydroxymethyl-2-methylpyrimidine diphosphate + 2-(2-Carboxy-4-methylthiazol-5-yl)ethyl phosphate => Thiamin monophosphate. 4-Amino-5-hydroxymethyl-2-methylpyrimidine diphosphate + 2-(2-Carboxy-4-methylthiazol-5-yl)ethyl phosphate <=> Thiamin monophosphate + Diphosphate + CO2 (R10712, EC 2.5.1.3). Catalysed by thiamine-phosphate pyrophosphorylase: thiE (TIIST44_05205), TIIST44_10220.
Step 9: Thiamin monophosphate => Thiamin diphosphate. ATP + Thiamin monophosphate <=> ADP + Thiamin diphosphate (R00617, EC 2.7.4.16). Catalysed by thiamine-monophosphate kinase: TIIST44_07750.

## Molybdenum cofactor biosynthesis, GTP => molybdenum cofactor (module M00880, partly present)
Step 1: GTP => (8S)-3',8-Cyclo-7,8-dihydroguanosine 5'-triphosphate. GTP + S-Adenosyl-L-methionine + Reduced acceptor <=> (8S)-3',8-Cyclo-7,8-dihydroguanosine 5'-triphosphate + 5'-Deoxyadenosine + L-Methionine + Acceptor (R09394, EC 4.1.99.22). Catalysed by GTP 3',8-cyclase: moaA (TIIST44_07280).
Step 2: (8S)-3',8-Cyclo-7,8-dihydroguanosine 5'-triphosphate => Precursor Z. (8S)-3',8-Cyclo-7,8-dihydroguanosine 5'-triphosphate + H2O <=> Precursor Z + Diphosphate (R11372, EC 4.6.1.17). Catalysed by cyclic pyranopterin monophosphate synthase: TIIST44_07260.
Step 3: Precursor Z => Molybdopterin. Precursor Z + 2 Thiocarboxy-[sulfur-carrier protein] <=> Molybdopterin + 2 Sulfur-carrier protein (R09395, EC 2.8.1.12). Catalysed by molybdopterin synthase catalytic subunit: TIIST44_07270.
Step 4: Molybdopterin => Adenylated molybdopterin. Reaction R09726.
Step 5: Adenylated molybdopterin => Molybdoenzyme molybdenum cofactor. Adenylated molybdopterin + Molybdate <=> Molybdoenzyme molybdenum cofactor + AMP + H2O (R09735, EC 2.10.1.1). Catalysed by molybdopterin molybdotransferase: TIIST44_07240, TIIST44_07265.

## Further reactions
* Malonyl-[acp] methyl ester => 3-Ketoglutaryl-[acp] methyl ester. Malonyl-[acp] methyl ester + Malonyl-[acyl-carrier protein] <=> 3-Ketoglutaryl-[acp] methyl ester + CO2 + Acyl-carrier protein (R10115, EC 2.3.1.179). Catalysed by 3-oxoacyl-[acyl-carrier-protein] synthase II: TIIST44_09735.
* 3-Ketoglutaryl-[acp] methyl ester => 3-Hydroxyglutaryl-[acp] methyl ester. 3-Ketoglutaryl-[acp] methyl ester + NADPH + H+ <=> 3-Hydroxyglutaryl-[acp] methyl ester + NADP+ (R10116, EC 1.1.1.100). Catalysed by 3-oxoacyl-[acyl-carrier protein] reductase: TIIST44_01885.
* Glutaryl-[acp] methyl ester => 3-Ketopimeloyl-[acp] methyl ester. Glutaryl-[acp] methyl ester + Malonyl-[acyl-carrier protein] <=> 3-Ketopimeloyl-[acp] methyl ester + CO2 + Acyl-carrier protein (R10119, EC 2.3.1.179). Catalysed by 3-oxoacyl-[acyl-carrier-protein] synthase II: TIIST44_09735.
* 3-Ketopimeloyl-[acp] methyl ester => 3-Hydroxypimeloyl-[acp] methyl ester. 3-Ketopimeloyl-[acp] methyl ester + NADPH + H+ <=> 3-Hydroxypimeloyl-[acp] methyl ester + NADP+ (R10120, EC 1.1.1.100). Catalysed by 3-oxoacyl-[acyl-carrier protein] reductase: TIIST44_01885.
* 2-Methoxy-6-all-trans-polyprenyl-1,4-benzoquinol => 5-Methoxy-2-methyl-3-(all-trans-polyprenyl)benzene-1,4-diol. S-Adenosyl-L-methionine + 2-Methoxy-6-all-trans-polyprenyl-1,4-benzoquinol <=> S-Adenosyl-L-homocysteine + 5-Methoxy-2-methyl-3-(all-trans-polyprenyl)benzene-1,4-diol (R09737, EC 2.1.1.201). Catalysed by demethylmenaquinone methyltransferase / 2-methoxy-6-polyprenyl-1,4-benzoquinol methylase: ubiE.
* Nicotinate D-ribonucleotide => Deamino-NAD+. ATP + Nicotinate D-ribonucleotide <=> Diphosphate + Deamino-NAD+ (R03005, EC 2.7.7.18). Catalysed by nicotinate-nucleotide adenylyltransferase: TIIST44_10290.
* Deamino-NAD+ => NAD+. ATP + Deamino-NAD+ + L-Glutamine + H2O <=> AMP + Diphosphate + NAD+ + L-Glutamate (R00257, EC 6.3.5.1). Catalysed by NAD+ synthase (glutamine-hydrolysing): nadE (TIIST44_04135).
* D-Fructose 6-phosphate => D-Mannose 6-phosphate. D-Mannose 6-phosphate <=> D-Fructose 6-phosphate (R00772, EC 5.3.1.8). Catalysed by mannose-6-phosphate isomerase: TIIST44_04645, TIIST44_06995.
* D-Glucose 1-phosphate => UDP-glucose. UTP + D-Glucose 1-phosphate <=> Diphosphate + UDP-glucose (R00289, EC 2.7.7.9). Catalysed by UTP--glucose-1-phosphate uridylyltransferase: TIIST44_07210.
* UDP-glucose => UDP-glucuronate. UDP-glucose + H2O + 2 NAD+ <=> UDP-glucuronate + 2 NADH + 2 H+ (R00286, EC 1.1.1.22). Catalysed by UDPglucose 6-dehydrogenase: TIIST44_11500.
* beta-D-Glucuronoside => D-Glucuronate. H2O + beta-D-Glucuronoside <=> D-Glucuronate + Alcohol (R01478, EC 3.2.1.31). Catalysed by beta-glucuronidase: TIIST44_04510.
* 2-Oxo-3-hydroxy-4-phosphobutanoate <=> O-Phospho-4-hydroxy-L-threonine. O-Phospho-4-hydroxy-L-threonine + 2-Oxoglutarate <=> 2-Oxo-3-hydroxy-4-phosphobutanoate + L-Glutamate (R05085, EC 2.6.1.52). Catalysed by phosphoserine aminotransferase: TIIST44_07170.
* 2-Dehydropantoate => (R)-Pantoate. (R)-Pantoate + NADP+ <=> 2-Dehydropantoate + NADPH + H+ (R02472, EC 1.1.1.169). Catalysed by 2-dehydropantoate 2-reductase: TIIST44_09715.
* L-Valine <=> 3-Methyl-2-oxobutanoic acid. L-Valine + 2-Oxoglutarate <=> 3-Methyl-2-oxobutanoic acid + L-Glutamate (R01214, EC 2.6.1.42). Catalysed by branched-chain amino acid aminotransferase: TIIST44_07690.
* 8-Amino-7-(carboxyamino)nonanoate => Dethiobiotin. 8-Amino-7-(carboxyamino)nonanoate + ATP <=> Dethiobiotin + ADP + Orthophosphate (R12934, EC 6.3.3.3). Catalysed by dethiobiotin synthetase: TIIST44_09800.
* Fe-coproporphyrin III => Heme. Fe-coproporphyrin III + 2 S-Adenosyl-L-methionine <=> Heme + 2 CO2 + 2 5'-Deoxyadenosine + 2 L-Methionine (R12002, EC 1.3.98.6). Catalysed by AdoMet-dependent heme synthase: TIIST44_03170.
* D-Ribose 5-phosphate + D-Glyceraldehyde 3-phosphate + L-Glutamine => Pyridoxal phosphate. D-Ribose 5-phosphate + D-Glyceraldehyde 3-phosphate + L-Glutamine <=> Pyridoxal phosphate + L-Glutamate + 3 H2O + Orthophosphate (R10089, EC 4.3.3.6). Catalysed by pyridoxal 5'-phosphate synthase pdxS subunit: TIIST44_09815; pyridoxal 5'-phosphate synthase pdxT subunit: TIIST44_09810.
* Chorismate => 4-Amino-4-deoxychorismate. Chorismate + L-Glutamine <=> 4-Amino-4-deoxychorismate + L-Glutamate (R01716, EC 2.6.1.85). Catalysed by para-aminobenzoate synthetase: TIIST44_02660.
* 4-Amino-4-deoxychorismate => 4-Aminobenzoate. 4-Amino-4-deoxychorismate <=> 4-Aminobenzoate + Pyruvate (R05553, EC 4.1.3.38). Catalysed by 4-amino-4-deoxychorismate lyase: TIIST44_04110.
* Heme => Heme O. Heme + H2O + trans,trans-Farnesyl diphosphate <=> Heme O + Diphosphate (R07411, EC 2.5.1.141). Catalysed by heme o synthase: TIIST44_00805.
* Heme O => Heme A. Heme O + H2O + 2 Acceptor <=> Heme A + 2 Reduced acceptor (R07412, EC 1.17.99.9). Catalysed by heme a synthase: TIIST44_00795, TIIST44_11255.
* GTP => 7,8-Dihydroneopterin 3'-triphosphate. GTP + H2O <=> 7,8-Dihydroneopterin 3'-triphosphate + Formate (R00424, EC 3.5.4.16). Catalysed by GTP cyclohydrolase IA: TIIST44_06005.
* 4-Methyl-5-(2-phosphooxyethyl)thiazole + 4-Amino-5-hydroxymethyl-2-methylpyrimidine diphosphate => Thiamin monophosphate. 4-Amino-5-hydroxymethyl-2-methylpyrimidine diphosphate + 4-Methyl-5-(2-phosphooxyethyl)thiazole <=> Diphosphate + Thiamin monophosphate (R03223, EC 2.5.1.3). Catalysed by thiamine-phosphate pyrophosphorylase: thiE, TIIST44_10220.
* NAD+ => NADP+. ATP + NAD+ <=> ADP + NADP+ (R00104, EC 2.7.1.23). Catalysed by NAD+ kinase: ppnK (TIIST44_07565).
* Dihydrofolate <=> Folate. Dihydrofolate + NAD+ <=> Folate + NADH + H+ (R02235, EC 1.5.1.3). Catalysed by dihydrofolate reductase: TIIST44_01165.
* Folate => Tetrahydrofolate. Tetrahydrofolate + 2 NAD+ <=> Folate + 2 NADH + 2 H+ (R00937, EC 1.5.1.3). Catalysed by dihydrofolate reductase: TIIST44_01165.
* Tetrahydrofolate <=> THF-L-glutamate. ATP + Tetrahydrofolate + L-Glutamate <=> ADP + Orthophosphate + THF-L-glutamate (R00942, EC 6.3.2.17). Catalysed by dihydrofolate synthase / folylpolyglutamate synthase: TIIST44_10370.
* Folate => Tetrahydrofolate. Tetrahydrofolate + 2 NADP+ <=> Folate + 2 NADPH + 2 H+ (R00940, EC 1.5.1.3). Catalysed by dihydrofolate reductase: TIIST44_01165.
* Dihydrofolate <=> Folate. Dihydrofolate + NADP+ <=> Folate + NADPH + H+ (R02236, EC 1.5.1.3). Catalysed by dihydrofolate reductase: TIIST44_01165.
* Thiamine => 5-(2-Hydroxyethyl)-4-methylthiazole + 4-Amino-5-hydroxymethyl-2-methylpyrimidine. Thiamine + H2O <=> 4-Amino-5-hydroxymethyl-2-methylpyrimidine + 5-(2-Hydroxyethyl)-4-methylthiazole + H+ (R02133, EC 3.5.99.2). Catalysed by thiaminase (transcriptional activator TenA): TIIST44_00530.
* 4-Amino-5-hydroxymethyl-2-methylpyrimidine => 4-Amino-2-methyl-5-(phosphooxymethyl)pyrimidine. ATP + 4-Amino-5-hydroxymethyl-2-methylpyrimidine <=> ADP + 4-Amino-2-methyl-5-(phosphooxymethyl)pyrimidine (R03471, EC 2.7.1.49). Catalysed by hydroxymethylpyrimidine/phosphomethylpyrimidine kinase: TIIST44_05195.
* 5-(2-Hydroxyethyl)-4-methylthiazole => 4-Methyl-5-(2-phosphooxyethyl)thiazole. ATP + 5-(2-Hydroxyethyl)-4-methylthiazole <=> ADP + 4-Methyl-5-(2-phosphooxyethyl)thiazole (R04448, EC 2.7.1.50). Catalysed by hydroxyethylthiazole kinase: TIIST44_10225.
* Enzyme N6-(dihydrolipoyl)lysine <=> Enzyme N6-(lipoyl)lysine. Enzyme N6-(dihydrolipoyl)lysine + NAD+ <=> Enzyme N6-(lipoyl)lysine + NADH + H+ (R07618, EC 1.8.1.4). Catalysed by dihydrolipoyl dehydrogenase: TIIST44_08480.
* Pyridoxal <=> Pyridoxal phosphate. ATP + Pyridoxal <=> ADP + Pyridoxal phosphate (R00174, EC 2.7.1.35). Catalysed by pyridoxine kinase: TIIST44_01385, TIIST44_08490.
* L-Methionine => S-Adenosyl-L-methionine. Orthophosphate + Diphosphate + S-Adenosyl-L-methionine <=> ATP + L-Methionine + H2O (R00177, EC 2.5.1.6). Catalysed by S-adenosylmethionine synthetase: TIIST44_08665.
* Nicotinamide => Nicotinate. Nicotinamide + H2O <=> Nicotinate + Ammonia (R01268, EC 3.5.1.19). Catalysed by nicotinamidase/pyrazinamidase: TIIST44_09665.
* Nicotinate => Nicotinate D-ribonucleotide. Nicotinate D-ribonucleotide + Diphosphate + ADP + Orthophosphate <=> Nicotinate + 5-Phospho-alpha-D-ribose 1-diphosphate + ATP + H2O + H+ (R01724, EC 6.3.4.21). Catalysed by nicotinate phosphoribosyltransferase: TIIST44_01215.
* Cob(I)alamin => Cobamide coenzyme. ATP + Cob(I)alamin <=> Triphosphate + Cobamide coenzyme (R01492, EC 2.5.1.17). Catalysed by cob(I)alamin adenosyltransferase: TIIST44_08430; cob(I)alamin adenosyltransferase: TIIST44_06925.
* Pyridoxine <=> Pyridoxine phosphate. ATP + Pyridoxine <=> ADP + Pyridoxine phosphate (R01909, EC 2.7.1.35). Catalysed by pyridoxine kinase: TIIST44_01385, TIIST44_08490.
* L-Cysteine => [Enzyme]-S-sulfanylcysteine. [Enzyme]-cysteine + L-Cysteine <=> [Enzyme]-S-sulfanylcysteine + L-Alanine (R07460, EC 2.8.1.7). Catalysed by cysteine desulfurase: TIIST44_09060.
* 7,8-Dihydrobiopterin => Tetrahydrobiopterin. Tetrahydrobiopterin + NADP+ <=> 7,8-Dihydrobiopterin + NADPH + H+ (R11765, EC 1.5.1.3). Catalysed by dihydrofolate reductase: TIIST44_01165.
* THF-polyglutamate <=> THF-polyglutamate. ATP + THF-polyglutamate(n) + L-Glutamate <=> ADP + Orthophosphate + THF-polyglutamate(n+1) (R04241, EC 6.3.2.17). Catalysed by dihydrofolate synthase / folylpolyglutamate synthase: TIIST44_10370.

## Modules complete in this genome
* Adenine ribonucleotide biosynthesis, IMP => ADP,ATP (M00049)
* Pyrimidine ribonucleotide biosynthesis, UMP => UDP/UTP,CDP/CTP (M00052)
* C1-unit interconversion, prokaryotes (M00140)
* Coenzyme A biosynthesis, pantothenate => CoA (M00120)
* Biotin biosynthesis, pimeloyl-ACP/CoA => biotin (M00123)
* Biotin biosynthesis, BioW pathway, pimelate => pimeloyl-CoA => biotin (M00577)
* Lipoic acid biosynthesis, plants and bacteria, octanoyl-ACP => dihydrolipoyl-E2/H (M00881)
* Pyridoxal phosphate biosynthesis, R5P + glyceraldehyde-3P + glutamine => pyridoxal-P (M00916)
